Generated from BioCyc Pathway/Genome Database (bernardnguyen/RetSynth): dapdiamides biosynthesis
Organism: an organism or community that the file does not name
10 reactions and 6 genes.

1. RXN-16290, EC 6.3.2.46
   ATP + fumarate + (S)-2,3-diaminopropanoate -> AMP + diphosphate + N-3-fumaroyl-(S)-2,3-diaminopropanoate + H+  (CCO-CYTOSOL)
   Genes: G-44180

2. RXN-16985
   N-3-fumaroyl-(S)-2,3-diaminopropanoate + L-glutamine + ATP + H2O -> N-3-fumaramoyl-(S)-2,3-diaminopropanoate + L-glutamate + AMP + diphosphate + H+  (CCO-CYTOSOL)
   Genes: G-44182

3. RXN-16988, EC 2.7.7.-
   N-3-fumaramoyl-(S)-2,3-diaminopropanoate + ATP + H+ -> N-3-fumaramoyl-(S)-2,3-diaminopropanoyl-adenylate + diphosphate  (CCO-CYTOSOL)
   Genes: G-44183

4. RXN-16987, EC 2.3.1.-
   N-3-fumaramoyl-(S)-2,3-diaminopropanoyl-adenylate + a DdaD non-ribosomal peptide synthase -> an N-3-fumaramoyl-(S)-2,3-diaminopropanoyl-[DdaD non-ribosomal peptide synthase] + AMP + H+  (CCO-CYTOSOL)
   Genes: G-44183

5. RXN-16989
   an N-3-fumaramoyl-(S)-2,3-diaminopropanoyl-[DdaD non-ribosomal peptide synthase] + 2-oxoglutarate + oxygen -> an N-3-(R,R)-epoxysuccinamoyl-(S)-2,3-diaminopropanoyl-[DdaD non-ribosomal peptide synthase] + succinate + CO2  (CCO-CYTOSOL)
   Genes: G-44184

6. RXN-16990, EC 3.1.2.-
   an N-3-(R,R)-epoxysuccinamoyl-(S)-2,3-diaminopropanoyl-[DdaD non-ribosomal peptide synthase] + H2O -> N-3-(R,R)-epoxysuccinamoyl-(S)-2,3-diaminopropanoate + a DdaD non-ribosomal peptide synthase + H+  (CCO-CYTOSOL)
   Genes: G-44185

7. RXN-16991, EC 6.3.2.47
   N-3-(R,R)-epoxysuccinamoyl-(S)-2,3-diaminopropanoate + L-valine + ATP -> N-(R,R)-3-epoxysuccinamoyl-(S)-2,3-diaminopropanoyl-L-valine + ADP + phosphate + H+  (CCO-CYTOSOL)
   Genes: G-44181

8. RXN-16291, EC 6.3.2.47
   N-3-fumaramoyl-(S)-2,3-diaminopropanoate + L-valine + ATP -> dapdiamide A + ADP + phosphate + H+  (CCO-CYTOSOL)
   Genes: G-44181

9. RXN-16293, EC 6.3.2.47
   N-3-fumaramoyl-(S)-2,3-diaminopropanoate + L-leucine + ATP -> dapdiamide C + ADP + phosphate + H+  (CCO-CYTOSOL)
   Genes: G-44181

10. RXN-16292, EC 6.3.2.47
   N-3-fumaramoyl-(S)-2,3-diaminopropanoate + L-isoleucine + ATP -> dapdiamide B + ADP + phosphate + H+  (CCO-CYTOSOL)
   Genes: G-44181

Genes: G-44183, G-44181, G-44182, G-44180, G-44184, G-44185